Cardiolipin Biosynthesis CL(i-12:0/a-15:0/i-18:0/24:0) (SMP0416159)

Organism: Mus musculus
Category: Metabolite Pathway / Metabolic

Summary
Cardiolipin (CL) is an important component of the inner mitochondrial membrane where it constitutes about 20% of the total lipid composition. It is essential for the optimal function of numerous enzymes that are involved in mitochondrial energy metabolism (Wikipedia). Cardiolipin biosynthesis occurs mainly in the mitochondria, but there also exists an alternative synthesis route for CDP-diacylglycerol that takes place in the endoplasmic reticulum. This second route may supplement this pathway. All membrane-localized enzymes are coloured dark green in the image. First, dihydroxyacetone phosphate (or glycerone phosphate) from glycolysis is used by the cytosolic enzyme glycerol-3-phosphate dehydrogenase [NAD(+)] to synthesize sn-glycerol 3-phosphate. Second, the mitochondrial outer membrane enzyme glycerol-3-phosphate acyltransferase esterifies an acyl-group to the sn-1 position of sn-glycerol 3-phosphate to form 1-acyl-sn-glycerol 3-phosphate (lysophosphatidic acid or LPA). Third, the enzyme 1-acyl-sn-glycerol-3-phosphate acyltransferase converts LPA into phosphatidic acid (PA or 1,2-diacyl-sn-glycerol 3-phosphate) by esterifying an acyl-group to the sn-2 position of the glycerol backbone. PA is then transferred to the inner mitochondrial membrane to continue cardiolipin synthesis. Fourth, magnesium-dependent phosphatidate cytidylyltransferase catalyzes the conversion of PA into CDP-diacylglycerol. Fifth, CDP-diacylglycerol--glycerol-3-phosphate 3-phosphatidyltransferase synthesizes phosphatidylglycerophosphate (PGP). Sixth, phosphatidylglycerophosphatase and protein-tyrosine phosphatase dephosphorylates PGP to form phosphatidylglycerol (PG). Last, cardiolipin synthase catalyzes the synthesis of cardiolipin by transferring a phosphatidyl group from a second CDP-diacylglycerol to PG. It requires a divalent metal cation cofactor.

References
PMID 3027100, PMID 3755721, PMID 3015943, PMID 1721057, PMID 16682971, PMID 16141072